Aromatic Compounds Degradation, Toluene Pathway in an organism or community that the file does not name
Subsystem of SRR9220011.asm1 (Gibbons-Lab/2021_microbiome_course_data), a genome-scale metabolic model of an organism or community that the file does not name. It holds 10 reactions and 1 gene.
The model file names no subsystems; reactions are grouped by the subsystem or pathway that their identifiers have in BiGG, VMH, KEGG or MetaCyc, so a group may be only a fragment of its pathway.

- H+ + Nicotinamide adenine dinucleotide - reduced + O2 + P-methyltoluene → 4-methylbenzyl alcohol + H2O + Nicotinamide adenine dinucleotide in the cytosol. Toluene monooxygenase  pWW0 (EC 1.14.13.-), no gene assigned.
- 4-methylbenzyl alcohol + Nicotinamide adenine dinucleotide → P-methylbenzaldehyde + H+ + Nicotinamide adenine dinucleotide - reduced in the cytosol. Benzyl alcohol dehydrogenase (EC 1.1.1.21, 1.1.1.90), no gene assigned.
- P-methylbenzaldehyde + H2O + Nicotinamide adenine dinucleotide → 2 H+ + Nicotinamide adenine dinucleotide - reduced + P-toluate in the cytosol. Benzaldehyde dehydrogenase (EC 1.2.1.28, 1.2.1.3, 1.2.1.7), no gene assigned.
- H+ + Nicotinamide adenine dinucleotide - reduced + O2 + P-toluate → Cis-1,2-Dihydroxy-4-methylcyclohexa-3,5-diene-1-carboxylate + Nicotinamide adenine dinucleotide in the cytosol. Benzoate 1 2 dioxygenase (EC 1.14.12.-, 1.14.12.10), no gene assigned.
- Cis-1,2-Dihydroxy-4-methylcyclohexa-3,5-diene-1-carboxylate + Nicotinamide adenine dinucleotide → 4-Methylcatechol + CO2 + Nicotinamide adenine dinucleotide - reduced in the cytosol. 1 2 dihydrodihydroxybenzoate dehydrogenase (EC 1.3.1.67), no gene assigned.
- 4-Methylcatechol + O2 → H+ + 2-Hydroxy-5-methyl-cis,cis-muconic semialdehyde in the cytosol. Catechol 2 3 dioxygenase (EC 1.13.11.2), no gene assigned.
- H2O + 2-Hydroxy-5-methyl-cis,cis-muconic semialdehyde → 2-Hydroxy-cis-hex-2,4-dienoate + Formate + H+ in the cytosol. 2 hydroxymuconic semi aldehyde  p xylene (EC 3.7.1.9), no gene assigned.
- 2-Hydroxy-cis-hex-2,4-dienoate + H2O → 4-Hydroxy-2-oxohexanoic acid in the cytosol. 2 oxopent 4 enoate hydratase p xylene (EC 4.2.1.132, 4.2.1.80), no gene assigned.
- 4-Hydroxy-2-oxohexanoic acid → Propanal + Pyruvate in the cytosol. 4-hydroxy-2-oxopentanoate aldolase(p-xylene) (EC 4.1.2.n4, 4.1.3.39, 4.1.3.43), encoded by k141_245_11.
- H+ + Nicotinamide adenine dinucleotide - reduced + O2 + Toluene → Benzyl alcohol + H2O + Nicotinamide adenine dinucleotide in the cytosol. Toluene monooxygenase  pWW0 (EC 1.14.13, 1.14.13.), no gene assigned.